Path2Models BMID000000140623: Pentose phosphate pathway
Organism: Ruegeria pomeroyi (strain ATCC 700808 / DSM 15171 / DSS-3)
24 reactions and 23 genes.
The model assigns no subsystems; reactions are grouped by the KEGG pathway of their KEGG reaction, so a group may be only a fragment of its pathway. Arrows are two-way because the pipeline did not curate directions.

1. D-fructose-1,6-bisphosphate D-glyceraldehyde-3-phosphate-lyase (glycerone-phosphate-forming), EC 4.1.2.13
   D-fructofuranose 1,6-bisphosphate(4-) <=> D-glyceraldehyde 3-phosphate + glycerone phosphate  (intracellular)
   Genes: SPO1899

2. 2-dehydro-3-deoxy-D-gluconate-6-phosphate D-glyceraldehyde-3-phosphate-lyase, EC 4.1.2.-, 4.1.2.14
   pyruvate + D-glyceraldehyde 3-phosphate <=> 2-dehydro-3-deoxy-6-phosphonato-D-gluconate(3-)  (intracellular)
   Genes: SPO3031 or SPOA0330

3. ATP:2-dehydro-3-deoxy-D-gluconate 6-phosphotransferase, EC 2.7.1.45
   H(+) + 2-dehydro-3-deoxy-6-phosphonato-D-gluconate(3-) + ADP <=> ATP + 2-dehydro-3-deoxy-D-gluconate  (intracellular)
   Genes: SPO2420

4. 6-Phospho-D-gluconate hydro-lyase(2-dehydro-3-deoxy-6-phospho-D-gluconate-forming), EC 4.2.1.12
   H2O + 2-dehydro-3-deoxy-6-phosphonato-D-gluconate(3-) <=> 6-phosphonatooxy-D-gluconate  (intracellular)
   Genes: SPO3032

5. 6-Phospho-D-glucono-1,5-lactone lactonohydrolase, EC 3.1.1.31
   H2O + 6-O-phosphono-D-glucono-1,5-lactone <=> H(+) + 6-phosphonatooxy-D-gluconate  (intracellular)
   Genes: SPO2047

6. 2-deoxy-D-ribose-5-phosphate acetaldehyde-lyase (D-glyceraldehyde-3-phosphate-forming), EC 4.1.2.4
   D-glyceraldehyde 3-phosphate + acetaldehyde <=> 2-deoxy-D-ribofuranose 5-phosphate(2-)  (intracellular)
   Genes: SPO3367

7. R02750, EC 2.7.1.15
   H(+) + 2-deoxy-D-ribofuranose 5-phosphate(2-) + ADP <=> ATP + Deoxyribose  (intracellular)
   Genes: SPO0013

8. 2-deoxy-D-ribose 1-phosphate 1,5-phosphomutase, EC 5.4.2.7
   2-deoxy-alpha-D-ribose 1-phosphate(2-) <=> 2-deoxy-D-ribofuranose 5-phosphate(2-)  (intracellular)
   Genes: SPO2928

9. Sedoheptulose-7-phosphate:D-glyceraldehyde-3-phosphate glycolaldehyde transferase, EC 2.2.1.1
   sedoheptulose 7-phosphate(2-) + D-glyceraldehyde 3-phosphate <=> D-xylulose 5-phosphate(2-) + D-ribose 5-phosphate  (intracellular)
   Genes: SPO1865

10. ATP:D-ribose-5-phosphate diphosphotransferase, EC 2.7.6.1
   H(+) + AMP + 5-phosphoribosyl diphosphate <=> ATP + D-ribose 5-phosphate  (intracellular)
   Genes: SPO3159

11. D-Ribose 1,5-phosphomutase, EC 5.4.2.2, 5.4.2.7
   alpha-D-ribose 1-phosphate(2-) <=> D-ribose 5-phosphate  (intracellular)
   Genes: SPO2928 or SPO0946

12. ATP:D-ribose 5-phosphotransferase, EC 2.7.1.15
   H(+) + ADP + D-ribose 5-phosphate <=> ATP + beta-D-ribose  (intracellular)
   Genes: SPO0013

13. D-ribose-5-phosphate aldose-ketose-isomerase, EC 5.3.1.20, 5.3.1.6
   D-ribulose 5-phosphate(2-) <=> D-ribose 5-phosphate  (intracellular)
   Genes: SPO1327 or SPO3180

14. D-Ribulose-5-phosphate 3-epimerase, EC 5.1.3.1
   D-xylulose 5-phosphate(2-) <=> D-ribulose 5-phosphate(2-)  (intracellular)
   Genes: SPO0779

15. D-Fructose 6-phosphate:D-glyceraldehyde-3-phosphate glycolaldehyde transferase, EC 2.2.1.1
   D-xylulose 5-phosphate(2-) + D-erythrose 4-phosphate(2-) <=> D-glyceraldehyde 3-phosphate + beta-D-fructofuranose 6-phosphate(2-)  (intracellular)
   Genes: SPO1865

16. sedoheptulose-7-phosphate:D-glyceraldehyde-3-phosphate glyceronetransferase, EC 2.2.1.2
   D-erythrose 4-phosphate(2-) + beta-D-fructofuranose 6-phosphate(2-) <=> sedoheptulose 7-phosphate(2-) + D-glyceraldehyde 3-phosphate  (intracellular)
   Genes: SPO3128

17. D-Fructose-1,6-bisphosphate 1-phosphohydrolase, EC 3.1.3.11
   H2O + D-fructofuranose 1,6-bisphosphate(4-) <=> beta-D-fructofuranose 6-phosphate(2-) + phosphate  (intracellular)
   Genes: SPO1733

18. alpha-D-Glucose 6-phosphate ketol-isomerase, EC 5.3.1.9
   beta-D-fructofuranose 6-phosphate(2-) <=> alpha-D-glucose 6-phosphate(2-)  (intracellular)
   Genes: SPO2046

19. alpha-D-Glucose 6-phosphate ketol-isomerase, EC 5.1.3.15, 5.3.1.9
   alpha-D-glucose 6-phosphate(2-) <=> beta-D-glucose 6-phosphate(2-)  (intracellular)
   Genes: SPO2046

20. D-glucose-6-phosphate:NADP+ 1-oxidoreductase, EC 1.1.1.49
   H(+) + 6-O-phosphono-D-glucono-1,5-lactone + NADPH <=> NADP(+) + beta-D-glucose 6-phosphate(2-)  (intracellular)
   Genes: SPO2048 or SPO3033

21. ATP:D-fructose-6-phosphate 1-phosphotransferase, EC 2.7.1.11
   H(+) + D-fructofuranose 1,6-bisphosphate(4-) + ADP <=> ATP + beta-D-fructofuranose 6-phosphate(2-)  (intracellular)
   Genes: SPO1733

22. ADP:D-fructose-6-phosphate 1-phosphotransferase, EC 2.7.1.146
   H(+) + AMP + D-fructofuranose 1,6-bisphosphate(4-) <=> ADP + beta-D-fructofuranose 6-phosphate(2-)  (intracellular)
   Genes: SPO1733

23. ATP:ribose-1,5-bisphosphate phosphotransferase, EC 2.7.4.23
   5-phosphoribosyl diphosphate + ADP <=> ATP + alpha-D-ribose 1,5-bisphosphate  (intracellular)
   Genes: SPO0474

24. D-Glucono-1,5-lactone lactonohydrolase, EC 3.1.1.17
   H2O + D-glucono-1,5-lactone <=> H(+) + D-gluconate  (intracellular)
   Genes: SPO2559 or SPOA0241

Genes: SPO1899, SPO1733, SPO2046, SPO0474, SPO3031, SPOA0330, SPO0013, SPO2928, SPO3367, SPO3159, SPO0946, SPO1865, SPO1327, SPO3180, SPO0779, SPO2047, SPO2048, SPO3033, SPO2420, SPO3032, SPO2559, SPOA0241, SPO3128